One subsystem of AGORA2 Enterococcus faecalis TX0027, a genome-scale metabolic model of Enterococcus faecalis TX0027, version 2.01: 3 reactions and 3 genes.

1. 2-Isopentenyl-diphosphate:ATP delta2-isopentenyltransferase
   ATP + Dimethylallyl diphosphate + H+ <=> Isopentenyladenosine-5-triphosphate + Diphosphate  (cytosol)
   Genes: HMPREF9501_RS13355 or WP_002387594.1

2. O-Acetyl-L-serine acetate-lyase (adding N6-substituted adenine)
   O-Acetyl-L-serine + trans-Zeatin <=> Acetate + H+ + Lupinate  (cytosol)
   Genes: WP_002363948.1

3. 2-Isopentenyl-diphosphate:ADP delta2-isopentenyltransferase
   ADP + Dimethylallyl diphosphate + H+ <=> Isopnetenyladenosine-5-diphosphate + Diphosphate  (cytosol)
   Genes: HMPREF9501_RS13355 or WP_002387594.1

Genes: HMPREF9501_RS13355, WP_002387594.1, WP_002363948.1

Subsystem: Zeatin biosynthesis